Reactions with no subsystem in Escherichia coli OR:K5:H- (strain ABU 83972) (part 5 of 7)
Subsystem of Path2Models BMID000000142341, a genome-scale metabolic model of Escherichia coli OR:K5:H- (strain ABU 83972). It holds 980 reactions and 772 genes.

562. MNXR63936_i, EC 1.-.-.-
   thioredoxin + biotinate sulfoxide <=> thioredoxin disulfide + H2O + biotin  (intracellular)
   Genes: MetaCyc_GI9N_3887_MONOMER

563. MNXR20176_i, EC 6.3.4.15
   a biotinylated [BCCP monomer] + diphosphate(3-) + AMP <=> a [biotin-carboxyl-carrier protein monomer] + ATP + biotin  (intracellular)
   Genes: MetaCyc_GI9N_4371_MONOMER

564. MNXR64198_i
   thioredoxin <=> thioredoxin disulfide + 2 e(-)  (intracellular)

565. Reduced ferredoxin:dinitrogen oxidoreductase (ATP-hydrolysing), EC 1.18.6.1
   H2 <=> 2 H(+) + 2 e(-)  (intracellular)
   Genes: MetaCyc_GI9N_2908_MONOMER or MetaCyc_GI9N_2912_MONOMER

566. 2'-Deoxyribonucleoside diphosphate:oxidized-thioredoxin 2'-oxidoreductase, EC 1.17.4.1
   thioredoxin + ribonucleoside diphosphate <=> thioredoxin disulfide + H2O + 2'-deoxyribonucleoside diphosphate  (intracellular)
   Genes: MetaCyc_GI9N_2860_MONOMER or MetaCyc_GI9N_2861_MONOMER or MetaCyc_GI9N_2499_MONOMER

567. MNXR63944_i, EC 2.8.1.-
   H(+) + thioredoxin disulfide + HSO(3)(-) + hydrogen sulfide <=> thioredoxin + trioxidosulfanidosulfate(1-)  (intracellular)
   Genes: MetaCyc_GI9N_1966_MONOMER

568. MNXR61739_i, EC 3.4.11.1, 3.4.11.14, 3.4.11.16, 3.4.11.9, 3.4.16.5, 3.4.17.1, 3.4.17.18, 3.4.17.19
   H2O + a peptide <=> an L-amino acid + a peptide  (intracellular)
   Genes: MetaCyc_GI9N_2632_MONOMER or MetaCyc_GI9N_2633_MONOMER or MetaCyc_GI9N_4692_MONOMER or MetaCyc_GI9N_3104_MONOMER or MetaCyc_GI9N_1314_MONOMER

569. MNXR36924_i, EC 3.4.13.21
   an L-amino acid + L-aspartate(1-) <=> a dipetide with aspartate at N-terminal + H2O  (intracellular)
   Genes: MetaCyc_GI9N_4418_MONOMER

570. MNXR36926_i, EC 3.4.13.9
   L-proline + an L-amino acid <=> a dipeptide with proline at carboxy terminal + H2O  (intracellular)
   Genes: MetaCyc_GI9N_4234_MONOMER

571. MNXR61958_i, EC 2.3.2.2
   5-L-glutamyl amino acid + a peptide <=> a (5-L-glutamyl)-L-peptide + an L-amino acid  (intracellular)
   Genes: MetaCyc_GI9N_3770_MONOMER

572. L-Ornithine:2-oxo-acid aminotransferase, EC 2.6.1.13
   L-ornithinium(1+) + a 2-oxocarboxylate <=> L-glutamic 5-semialdehyde zwitterion + an L-amino acid  (intracellular)
   Genes: MetaCyc_GI9N_3399_MONOMER

573. MNXR61741_i, EC 3.4.11.-, 3.4.11.13, 3.4.11.22, 3.4.11.23
   H2O + protein polypeptide chain <=> an L-amino acid + a peptide  (intracellular)
   Genes: MetaCyc_GI9N_2632_MONOMER or MetaCyc_GI9N_2633_MONOMER or MetaCyc_GI9N_2751_MONOMER

574. MNXR61742_i, EC 3.4.11.15, 3.4.11.20, 3.4.11.21, 3.4.11.3, 3.4.11.6, 3.4.18.1, 3.4.21.-, 3.4.21.1, 3.4.21.10, 3.4.21.100, 3.4.21.102, 3.4.21.103, 3.4.21.106, 3.4.21.107, 3.4.21.108, 3.4.21.109, 3.4.21.112, 3.4.21.117, 3.4.21.118, 3.4.21.12, 3.4.21.19, 3.4.21.2, 3.4.21.20, 3.4.21.25, 3.4.21.26, 3.4.21.3, 3.4.21.34, 3.4.21.35, 3.4.21.36, 3.4.21.37, 3.4.21.39, 3.4.21.4, 3.4.21.48, 3.4.21.49, 3.4.21.50, 3.4.21.53, 3.4.21.57, 3.4.21.59, 3.4.21.61, 3.4.21.62, 3.4.21.63, 3.4.21.64, 3.4.21.65, 3.4.21.66, 3.4.21.67, 3.4.21.70, 3.4.21.71, 3.4.21.76, 3.4.21.78, 3.4.21.79, 3.4.21.80, 3.4.21.81, 3.4.21.82, 3.4.21.90, 3.4.21.91, 3.4.21.92, 3.4.21.93, 3.4.21.94, 3.4.21.96, 3.4.21.97, 3.4.21.99, 3.4.22.1, 3.4.22.10, 3.4.22.15, 3.4.22.16, 3.4.22.2, 3.4.22.25, 3.4.22.27, 3.4.22.3, 3.4.22.30, 3.4.22.31, 3.4.22.32, 3.4.22.33, 3.4.22.34, 3.4.22.35, 3.4.22.37, 3.4.22.38, 3.4.22.39, 3.4.22.41, 3.4.22.42, 3.4.22.43, 3.4.22.44, 3.4.22.46, 3.4.22.47, 3.4.22.48, 3.4.22.50, 3.4.22.51, 3.4.22.52, 3.4.22.6, 3.4.22.67, 3.4.22.7, 3.4.22.8, 3.4.23.1, 3.4.23.12, 3.4.23.16, 3.4.23.18, 3.4.23.19, 3.4.23.2, 3.4.23.20, 3.4.23.21, 3.4.23.22, 3.4.23.23, 3.4.23.24, 3.4.23.25, 3.4.23.26, 3.4.23.28, 3.4.23.29, 3.4.23.3, 3.4.23.30, 3.4.23.31, 3.4.23.32, 3.4.23.34, 3.4.23.40, 3.4.23.41, 3.4.23.42, 3.4.23.44, 3.4.23.47, 3.4.23.49, 3.4.23.5, 3.4.24.1, 3.4.24.11, 3.4.24.12, 3.4.24.15, 3.4.24.17, 3.4.24.18, 3.4.24.20, 3.4.24.21, 3.4.24.22, 3.4.24.23, 3.4.24.24, 3.4.24.25, 3.4.24.26, 3.4.24.27, 3.4.24.28, 3.4.24.29, 3.4.24.30, 3.4.24.31, 3.4.24.33, 3.4.24.34, 3.4.24.35, 3.4.24.36, 3.4.24.37, 3.4.24.38, 3.4.24.39, 3.4.24.40, 3.4.24.41, 3.4.24.42, 3.4.24.43, 3.4.24.44, 3.4.24.45, 3.4.24.46, 3.4.24.47, 3.4.24.48, 3.4.24.49, 3.4.24.50, 3.4.24.51, 3.4.24.52, 3.4.24.53, 3.4.24.54, 3.4.24.6, 3.4.24.60, 3.4.24.61, 3.4.24.62, 3.4.24.63, 3.4.24.65, 3.4.24.66, 3.4.24.67, 3.4.24.69, 3.4.24.72, 3.4.24.73, 3.4.24.74, 3.4.24.78, 3.4.24.81, 3.4.24.83, 3.4.24.85, 3.4.25.1, 5.3.4.1
   protein polypeptide chain <=> a peptide  (intracellular)
   Genes: MetaCyc_GI9N_169_MONOMER or MetaCyc_GI9N_510_MONOMER or MetaCyc_GI9N_562_MONOMER or MetaCyc_GI9N_1518_MONOMER or MetaCyc_GI9N_1977_MONOMER or MetaCyc_GI9N_2015_MONOMER or MetaCyc_GI9N_2354_MONOMER or MetaCyc_GI9N_3474_MONOMER or MetaCyc_GI9N_3475_MONOMER or MetaCyc_GI9N_3868_MONOMER or MetaCyc_GI9N_508_MONOMER or MetaCyc_GI9N_969_MONOMER or MetaCyc_GI9N_642_MONOMER or MetaCyc_GI9N_3087_MONOMER or MetaCyc_GI9N_2751_MONOMER or MetaCyc_GI9N_2037_MONOMER or MetaCyc_GI9N_1148_MONOMER

575. MNXR61806_i, EC 3.4.24.32, 3.5.1.28
   H2O + peptidoglycan <=> N-acetylmuramate + a peptide  (intracellular)
   Genes: MetaCyc_GI9N_889_MONOMER or MetaCyc_GI9N_2679_MONOMER or MetaCyc_GI9N_3027_MONOMER or MetaCyc_GI9N_4598_MONOMER

576. MNXR61756_i, EC 3.4.14.2, 3.4.14.4, 3.4.15.1, 3.4.15.4, 3.4.15.5
   H2O + oligopeptide <=> a peptide + dipeptide  (intracellular)
   Genes: MetaCyc_GI9N_1732_MONOMER or MetaCyc_GI9N_3823_MONOMER

577. MNXR61809_i, EC 3.4.24.57
   H2O + a O-sialoglycoprotein <=> a peptide  (intracellular)
   Genes: MetaCyc_GI9N_3390_MONOMER

578. MNXR61801_i, EC 3.4.23.43
   a cleaved type IV prepillin + a peptide <=> a type IV prepillin  (intracellular)
   Genes: MetaCyc_GI9N_2792_MONOMER or MetaCyc_GI9N_3035_MONOMER or MetaCyc_GI9N_3036_MONOMER

579. MNXR61807_i, EC 3.4.24.-, 3.4.24.55, 3.4.24.76, 3.4.24.77
   H2O + protein polypeptide chain <=> a peptide  (intracellular)
   Genes: MetaCyc_GI9N_562_MONOMER or MetaCyc_GI9N_1518_MONOMER or MetaCyc_GI9N_1977_MONOMER or MetaCyc_GI9N_2015_MONOMER or MetaCyc_GI9N_2354_MONOMER or MetaCyc_GI9N_3474_MONOMER or MetaCyc_GI9N_3475_MONOMER or MetaCyc_GI9N_3868_MONOMER or MetaCyc_GI9N_3031_MONOMER

580. MNXR61786_i, EC 3.4.21.89
   H2O + a peptide with a leader sequence <=> a leader sequence + a peptide  (intracellular)
   Genes: MetaCyc_GI9N_2792_MONOMER

581. MNXR61783_i, EC 3.4.21.83, 3.4.24.16, 3.4.24.70
   oligopeptide <=> a peptide  (intracellular)
   Genes: MetaCyc_GI9N_562_MONOMER or MetaCyc_GI9N_1518_MONOMER or MetaCyc_GI9N_1977_MONOMER or MetaCyc_GI9N_2015_MONOMER or MetaCyc_GI9N_2354_MONOMER or MetaCyc_GI9N_3474_MONOMER or MetaCyc_GI9N_3475_MONOMER or MetaCyc_GI9N_3868_MONOMER or MetaCyc_GI9N_2053_MONOMER

582. MNXR62057_i, EC 4.1.1.8
   H(+) + oxalyl-CoA(5-) <=> CO(2) + formyl-CoA  (intracellular)

583. MNXR63855_i, EC 2.8.3.16
   formate + oxalyl-CoA(5-) <=> oxalate(2-) + formyl-CoA  (intracellular)
   Genes: MetaCyc_GI9N_2622_MONOMER

584. MNXR62056_i, EC 2.8.3.2
   succinate(2-) + oxalyl-CoA(5-) <=> oxalate(2-) + succinyl-CoA  (intracellular)

585. MNXR64196_i, EC 2.3.1.117
   H2O + (S)-2,3,4,5-tetrahydrodipicolinate(2-) + succinyl-CoA <=> CoA + L-2-succinylamino-6-oxoheptanedioate(3-)  (intracellular)
   Genes: MetaCyc_GI9N_172_MONOMER

586. MNXR64187_i, EC 6.2.1.5
   ADP + phosphate + succinyl-CoA <=> CoA + succinate(2-) + ATP  (intracellular)
   Genes: MetaCyc_GI9N_752_MONOMER or MetaCyc_GI9N_4468_MONOMER or MetaCyc_GI9N_4467_MONOMER

587. R02508, EC 2.5.1.48
   H(+) + succinate(2-) + cystathionine <=> L-cysteine zwitterion + O-succinyl-L-homoserinate(1-)  (intracellular)
   Genes: ECABU_c44460

588. MNXR20243_i, EC 2.5.1.-
   O-phosphonato-L-homoserine(2-) + L-cysteine zwitterion <=> L-cystathionine dizwitterion + phosphate  (intracellular)
   Genes: MetaCyc_GI9N_4329_MONOMER

589. MNXR49832_i, EC 2.8.1.7
   L-cysteine zwitterion + a [ThiI sulfur-carrier protein]-L-cysteine <=> a [ThiI sulfur-carrier protein]-S-sulfanylcysteine + L-alanine zwitterion  (intracellular)
   Genes: MetaCyc_GI9N_2758_MONOMER or MetaCyc_GI9N_2997_MONOMER

590. MNXR24016_i
   a ThiI sulfur-carrier protein + AMP + a thiocarboxy-adenylated-[ThiS-Protein] <=> a [ThiI sulfur-carrier protein]-S-sulfanylcysteine + a carboxy-adenylated-[ThiS sulfur-carrier protein]  (intracellular)

591. MNXR24150_i, EC 4.4.1.-
   H2O + 3-sulfino-L-alanine <=> L-alanine zwitterion + HSO(3)(-)  (intracellular)
   Genes: MetaCyc_GI9N_2996_MONOMER

592. MNXR62633_i, EC 2.8.1.7
   H(+) + L-cysteine zwitterion + a sulfur acceptor <=> L-alanine zwitterion + S-sulfanyl-[acceptor]  (intracellular)
   Genes: MetaCyc_GI9N_2758_MONOMER or MetaCyc_GI9N_2997_MONOMER

593. MNXR21811_i, EC 1.8.99.1
   3 H2O + [DsrC] persulfide <=> HSO(3)(-) + a DsrC protein with an intramolecular disulfide bond  (intracellular)
   Genes: MetaCyc_GI9N_2948_MONOMER or MetaCyc_GI9N_2949_MONOMER

594. MNXR21792_i
   a DsrC protein with an intramolecular disulfide bond <=> a DsrC sulfur carrier protein  (intracellular)

595. MNXR21790_i, EC 1.8.99.1
   3 H2O + [DsrC] persulfide <=> HSO(3)(-) + a DsrC sulfur carrier protein  (intracellular)
   Genes: MetaCyc_GI9N_2948_MONOMER or MetaCyc_GI9N_2949_MONOMER

596. MNXR23192_i
   H(+) + HSO(3)(-) <=> HSO(3)(-)  (intracellular)

597. MNXR21031_i
   (5-hydroxyindol-3-yl)acetaldehyde + L-cysteine zwitterion <=> 5-hydroxyindole thiazolidine carboxylate + H2O  (intracellular)

598. MNXR61980_i, EC 2.3.1.46
   CoA + O-succinyl-L-homoserinate(1-) <=> L-homoserine zwitterion + succinyl-CoA  (intracellular)
   Genes: MetaCyc_GI9N_4410_MONOMER

599. MNXR64188_i, EC 6.2.1.4
   H(+) + CoA + succinate(2-) + GTP <=> GDP(2-) + phosphate + succinyl-CoA  (intracellular)
   Genes: MetaCyc_GI9N_4468_MONOMER

600. MNXR63213_i, EC 2.3.1.174
   CoA + 3-oxoadipyl-CoA(5-) <=> acetyl-CoA(4-) + succinyl-CoA  (intracellular)

601. MNXR63636_i, EC 1.2.1.76
   H(+) + NADPH + succinyl-CoA <=> CoA + 4-oxobutanoate + NADP(+)  (intracellular)
   Genes: MetaCyc_GI9N_2844_MONOMER

602. MNXR24265_i, EC 1.6.5.-
   3 H(+) + methyl-1,4-benzoquinone + NADPH <=> methyl-1,4-benzoquinol + NADP(+)  (intracellular)
   Genes: MetaCyc_GI9N_4649_MONOMER

603. MNXR20356_i, EC 1.18.1.2
   H(+) + an oxidized flavodoxin + NADPH <=> a reduced flavodoxin + NADP(+)  (intracellular)
   Genes: MetaCyc_GI9N_4313_MONOMER

604. MNXR24365_i
   H2O + dATP + an oxidized flavodoxin <=> ATP + a reduced flavodoxin  (intracellular)
   Genes: MetaCyc_GI9N_4672_MONOMER

605. MNXR24364_i
   H2O + an oxidized flavodoxin + dUTP(3-) <=> UTP (3-) + a reduced flavodoxin  (intracellular)
   Genes: MetaCyc_GI9N_4672_MONOMER

606. MNXR24363_i
   H2O + dCTP(3-) + an oxidized flavodoxin <=> a reduced flavodoxin + CTP(3-)  (intracellular)
   Genes: MetaCyc_GI9N_4672_MONOMER

607. MNXR24366_i
   H2O + dGTP(3-) + an oxidized flavodoxin <=> a reduced flavodoxin + GTP  (intracellular)
   Genes: MetaCyc_GI9N_4672_MONOMER

608. RXN-13837
   7-oxoheptanoyl-[acyl-carrier-protein]: + an oxidized flavodoxin + H2O <=> a pimelyl-[acp] + a reduced flavodoxin + H(+)  (intracellular)

609. RXN-13834
   acyl-[acyl-carrier protein] + 2 a reduced flavodoxin + 3 dioxygen <=> a pimelyl-[acp] + an n-alkanal + 2 an oxidized flavodoxin + 3 H2O + H(+)  (intracellular)

610. RXN-13991
   a 7,8-dihydroxy-long-chain acyl-[acp]: + dioxygen + a reduced flavodoxin <=> 7-oxoheptanoyl-[acyl-carrier-protein]: + an n-alkanal + 2 H2O + an oxidized flavodoxin  (intracellular)

611. RXN-13836
   a 7-hydroxy-long-chain acyl-[acp]: + a reduced flavodoxin + dioxygen <=> a 7,8-dihydroxy-long-chain acyl-[acp]: + an oxidized flavodoxin + H2O  (intracellular)

612. RXN-13835
   acyl-[acyl-carrier protein] + a reduced flavodoxin + dioxygen <=> a 7-hydroxy-long-chain acyl-[acp]: + an oxidized flavodoxin + H2O  (intracellular)

613. MNXR20673_i, EC 1.2.99.-
   H(+) + CoA + pyruvate + an oxidized flavodoxin <=> CO(2) + acetyl-CoA(4-) + a reduced flavodoxin  (intracellular)
   Genes: MetaCyc_GI9N_1599_MONOMER

614. MNXR62627_i, EC 2.3.1.16
   CoA + 3-oxohexanoyl-CoA <=> acetyl-CoA(4-) + butanoyl-CoA  (intracellular)
   Genes: MetaCyc_GI9N_2602_MONOMER or MetaCyc_GI9N_4232_MONOMER

615. MNXR22325_i, EC 2.3.1.16
   CoA + 3,22-dioxochol-4-en-24-oyl-CoA <=> acetyl-CoA(4-) + 3-oxo-23,24-bisnorchol-4-en-22-oyl-CoA  (intracellular)
   Genes: MetaCyc_GI9N_2602_MONOMER or MetaCyc_GI9N_4232_MONOMER

616. MNXR61995_i, EC 2.3.1.16
   CoA + 3-oxo-fatty acyl-CoA(4-) <=> acetyl-CoA(4-) + a 2,3,4-saturated fatty acyl CoA  (intracellular)
   Genes: MetaCyc_GI9N_2602_MONOMER or MetaCyc_GI9N_4232_MONOMER

617. MNXR64197_i, EC 3.1.2.2
   H2O + a 2,3,4-saturated fatty acyl CoA <=> H(+) + CoA + a 2,3,4-saturated fatty acid  (intracellular)

618. MNXR61858_i, EC 6.2.1.3
   diphosphate(3-) + AMP + a 2,3,4-saturated fatty acyl CoA <=> CoA + ATP + a 2,3,4-saturated fatty acid  (intracellular)
   Genes: MetaCyc_GI9N_2013_MONOMER

619. MNXR64144_i, EC 1.2.1.-
   H2O + fatty aldehyde + NAD(+) <=> 2 H(+) + NADH(2-) + a 2,3,4-saturated fatty acid  (intracellular)
   Genes: MetaCyc_GI9N_1715_MONOMER

620. MNXR22348_i
   NADH(2-) + H2O <=> (6S)-6beta-hydroxy-1,4,5,6-tetrahydronicotinamide adenine dinucleotide  (intracellular)

621. MNXR22349_i
   NADH(2-) + H2O <=> (6R)-6beta-hydroxy-1,4,5,6-tetrahydronicotinamide adenine dinucleotide  (intracellular)

622. MNXR22555_i, EC 1.2.1.3
   H2O + D-glyceraldehyde 3-phosphate + NAD(+) <=> 2 H(+) + NADH(2-) + 3-phospho-D-glycerate  (intracellular)
   Genes: MetaCyc_GI9N_1715_MONOMER

623. MNXR4977_i, EC 1.1.1.58
   H(+) + NADH(2-) + D-tagaturonate <=> D-altronate + NAD(+)  (intracellular)
   Genes: MetaCyc_GI9N_1711_MONOMER

624. MNXR24001_i, EC 1.2.1.3
   H2O + NAD(+) + 3-dimethylsulfoniopropionaldehyde <=> 2 H(+) + NADH(2-) + S,S-dimethyl-beta-propiothetin  (intracellular)
   Genes: MetaCyc_GI9N_1715_MONOMER

625. RXN66-479
   phytenal: C20H38O + NAD(+) + H2O <=> phytenate: C20H37O2 + NADH(2-) + 2 H(+)  (intracellular)

626. MNXR64148_i, EC 1.2.1.-
   H2O + fatty aldehyde + NAD(+) <=> 2 H(+) + NADH(2-) + a straight chain 2,3,4-saturated fatty acid  (intracellular)

627. MNXR64149_i, EC 6.2.1.-
   diphosphate(3-) + AMP + a straight chain 2,3,4-saturated fatty acyl CoA <=> CoA + ATP + a straight chain 2,3,4-saturated fatty acid  (intracellular)

628. MNXR62414_i, EC 1.2.1.3
   2 H(+) + NADH(2-) + (2-trans-6-trans)-farnesoate <=> (2E,6E)-farnesal + H2O + NAD(+)  (intracellular)

629. MNXR23949_i, EC 1.3.1.9
   H(+) + NADH(2-) + a trans hex-2-enoyl-[acp] <=> a hexanoyl-[acp] + NAD(+)  (intracellular)
   Genes: MetaCyc_GI9N_1540_MONOMER

630. MNXR23952_i, EC 1.3.1.9
   H(+) + NADH(2-) + a trans dodec-2-enoyl-[acp] <=> a dodecanoyl-[acp] + NAD(+)  (intracellular)
   Genes: MetaCyc_GI9N_1540_MONOMER

631. MNXR23951_i, EC 1.3.1.9
   H(+) + NADH(2-) + a trans-Δ2-decenoyl-[acp] <=> a decanoyl-[acp] + NAD(+)  (intracellular)

632. MNXR23954_i, EC 1.3.1.9
   H(+) + NADH(2-) + a trans hexadecenoyl-[acp] <=> a palmitoyl-[acp] + NAD(+)  (intracellular)

633. MNXR23950_i, EC 1.3.1.9
   H(+) + NADH(2-) + a trans oct-2-enoyl-[acp] <=> an octanoyl-[acp] + NAD(+)  (intracellular)

634. acyl-[acyl-carrier-protein]:NAD+ oxidoreductase, EC 1.3.1.9
   H(+) + NADH(2-) + a trans-2-enoyl-[acyl-carrier protein] <=> NAD(+) + acyl-[acyl-carrier protein]  (intracellular)
   Genes: MetaCyc_GI9N_1540_MONOMER

635. MNXR23934_i, EC 1.3.1.9
   H(+) + NADH(2-) + a trans-octadec-2-enoyl-[acp] <=> a stearoyl-[acp] + NAD(+)  (intracellular)

636. MNXR5767_i, EC 1.1.1.-, 1.1.1.41
   H(+) + NADH(2-) + oxalatosuccinate(3-) <=> D-threo-isocitrate(3-) + NAD(+)  (intracellular)
   Genes: MetaCyc_GI9N_1390_MONOMER

637. MNXR3068_i, EC 1.1.1.286, 1.1.1.41
   D-threo-isocitrate(3-) + NAD(+) <=> NADH(2-) + CO(2) + 2-oxoglutarate  (intracellular)
   Genes: MetaCyc_GI9N_1390_MONOMER

638. MNXR3069_i, EC 1.1.1.42
   D-threo-isocitrate(3-) + NADP(+) <=> CO(2) + 2-oxoglutarate + NADPH  (intracellular)
   Genes: MetaCyc_GI9N_1390_MONOMER or MetaCyc_GI9N_1323_MONOMER

639. R03758, EC 1.1.1.103
   2 H(+) + L-2-amino-3-oxobutanoate <=> ammonioacetone + CO(2)  (intracellular)

640. MNXR22038_i
   H(+) + a reduced hydrogenase 3 + CO(2) <=> an oxidized hydrogenase 3 + formate  (intracellular)

641. MNXR62576_i
   2 H(+) + a reduced hydrogenase 3 <=> an oxidized hydrogenase 3 + H2  (intracellular)
   Genes: MetaCyc_GI9N_3308_MONOMER or MetaCyc_GI9N_3311_MONOMER

642. hydrogen:NADP+ oxidoreductase, EC 1.12.1.2, 1.12.1.3
   H(+) + NADPH <=> NADP(+) + H2  (intracellular)
   Genes: MetaCyc_GI9N_3308_MONOMER or MetaCyc_GI9N_3311_MONOMER

643. MNXR13278_i, EC 1.2.1.-, 1.2.1.22
   H2O + NADP(+) + (S)-lactaldehyde <=> 2 H(+) + (S)-lactate + NADPH  (intracellular)

644. MNXR9994_i, EC 1.1.1.201
   H(+) + 3alpha,12alpha-dihydroxy-7-oxo-5beta-cholanate + NADPH <=> 7-epicholate + NADP(+)  (intracellular)

645. 12beta-hydroxysteroid:NADP+ 12-oxidoreductase, EC 1.1.1.238
   H(+) + 3alpha,7alpha-dihydroxy-12-oxo-5beta-cholanate + NADPH <=> 3alpha,7alpha,12beta-trihydroxy-5beta-cholanate + NADP(+)  (intracellular)

646. reduced-riboflavin:NADP+ oxidoreductase, EC 1.5.1.30, 1.5.1.41
   2 H(+) + riboflavin + NADPH <=> H(+) + reduced riboflavin + NADP(+)  (intracellular)
   Genes: MetaCyc_GI9N_956_MONOMER or MetaCyc_GI9N_4231_MONOMER

647. MNXR3146_i, EC 1.1.1.86
   H(+) + (S)-2-hydroxy-2-ethyl-3-oxobutanoate + NADPH <=> (2R,3R)-2,3-dihydroxy-3-methylpentanoate + NADP(+)  (intracellular)
   Genes: MetaCyc_GI9N_4141_MONOMER

648. MNXR63284_i, EC 1.1.1.36
   H(+) + NADPH + acetoacetyl-CoA <=> (R)-3-hydroxybutanoyl-CoA(4-) + NADP(+)  (intracellular)

649. RXN-14023
   glycolaldehyde + H(+) + NADPH <=> ethylene glycol + NADP(+)  (intracellular)
   Genes: MetaCyc_GI9N_3920_MONOMER

650. MNXR62516_i, EC 1.2.1.-
   H(+) + H(+) + apo-4'-lycopenoate + NADPH <=> apo-4'-lycopenal + H2O + NADP(+)  (intracellular)
   Genes: MetaCyc_GI9N_3920_MONOMER

651. MNXR22202_i, EC 1.3.1.34
   NADPH + a trans-2,trans-4-dienoyl-CoA <=> NADP(+) + a trans-3-enoyl-CoA  (intracellular)
   Genes: MetaCyc_GI9N_3407_MONOMER

652. MNXR22954_i, EC 1.3.1.34
   H(+) + NADP(+) + a trans-3-enoyl-CoA <=> a 2-trans-4-cis-dienoyl-CoA + NADPH  (intracellular)
   Genes: MetaCyc_GI9N_3407_MONOMER

653. RXN0-7020
   2,5-didehydro-D-gluconate + NADPH + H(+) <=> 2-dehydro-L-idonate + NADP(+)  (intracellular)
   Genes: MetaCyc_GI9N_3323_MONOMER

654. MNXR20300_i, EC 1.3.1.34
   H(+) + trans-Δ2, cis-Δ4-decadienoyl-CoA + NADPH <=> NADP(+) + trans-dec-2-enoyl-CoA  (intracellular)
   Genes: MetaCyc_GI9N_3407_MONOMER

655. MNXR22990_i, EC 1.3.1.34
   H(+) + NADPH + a trans-2,trans-4-dienoyl-CoA <=> a trans-2-enoyl-CoA + NADP(+)  (intracellular)
   Genes: MetaCyc_GI9N_3407_MONOMER

656. MNXR20332_i, EC 5.3.3.8
   a cis-3-enoyl-CoA <=> a trans-2-enoyl-CoA  (intracellular)

657. MNXR22911_i, EC 4.2.1.119
   H2O + a trans-2-enoyl-CoA <=> a (3R)-3-hydroxyacyl-CoA  (intracellular)
   Genes: MetaCyc_GI9N_4640_MONOMER

658. MNXR22956_i, EC 4.2.1.17
   a cis-2-enoyl-CoA + H2O <=> a (3R)-3-hydroxyacyl-CoA  (intracellular)
   Genes: MetaCyc_GI9N_4640_MONOMER or MetaCyc_GI9N_2601_MONOMER or MetaCyc_GI9N_4455_MONOMER

659. MNXR11371_i, EC 1.1.1.274
   H(+) + ethyl-2-methylacetoacetate + NADPH <=> ethyl-(2R)-methyl-(3S)-hydroxybutanoate + NADP(+)  (intracellular)
   Genes: MetaCyc_GI9N_3323_MONOMER

660. 5,6,7,8-tetrahydropteridine:NADP+ oxidoreductase, EC 1.5.1.34
   H(+) + 6,7-dihydropteridine + NADPH <=> 5,6,7,8-tetrahydropteridine + NADP(+)  (intracellular)
   Genes: MetaCyc_GI9N_614_MONOMER or MetaCyc_GI9N_2775_MONOMER

661. MNXR20718_i, EC 1.-.-.-
   an oxidized nitroaromatic compound + NADPH <=> a reduced nitroaromatic compound + NADP(+)  (intracellular)
   Genes: MetaCyc_GI9N_614_MONOMER or MetaCyc_GI9N_1013_MONOMER

662. MNXR5632_i, EC 1.1.1.-, 1.1.1.42
   H(+) + oxalatosuccinate(3-) + NADPH <=> D-threo-isocitrate(3-) + NADP(+)  (intracellular)
   Genes: MetaCyc_GI9N_1390_MONOMER or MetaCyc_GI9N_1323_MONOMER

663. MNXR444_i, EC 4.2.1.3
   H2O + cis-aconitate(3-) <=> D-threo-isocitrate(3-)  (intracellular)
   Genes: MetaCyc_GI9N_794_MONOMER or MetaCyc_GI9N_125_MONOMER or MetaCyc_GI9N_1525_MONOMER

664. RXN-14047
   citrate <=> D-threo-isocitrate(3-)  (intracellular)
   Genes: MetaCyc_GI9N_794_MONOMER or MetaCyc_GI9N_125_MONOMER or MetaCyc_GI9N_1525_MONOMER

665. MNXR37985_i
   H2O + 4-deoxy-4-formamido-α-L-arabinopyranosyl ditrans,octacis-undecaprenyl phosphate <=> 4-amino-4-deoxy-alpha-L-arabinopyranosyl ditrans,octacis-undecaprenyl phosphate + formate  (intracellular)

666. MNXR63857_i, EC 2.4.2.43
   2 4-amino-4-deoxy-alpha-L-arabinopyranosyl ditrans,octacis-undecaprenyl phosphate + Kdo2-lipid A(6-) <=> (beta-L-Ara4N)2-(KDO)2-lipid A(2-) + 2 ditrans,octacis-undecaprenyl phosphate  (intracellular)

667. MNXR63867_i, EC 2.7.8.30
   UDP + 4-deoxy-4-formamido-α-L-arabinopyranosyl ditrans,octacis-undecaprenyl phosphate <=> UDP-4-deoxy-4-formamido-beta-L-arabinose + ditrans,octacis-undecaprenyl phosphate  (intracellular)
   Genes: MetaCyc_GI9N_2518_MONOMER

668. Formyl-L-methionyl peptide amidohydrolase, EC 3.5.1.88
   H2O + formyl-L-methionyl peptide <=> H(+) + formate + methionyl peptide  (intracellular)
   Genes: MetaCyc_GI9N_3603_MONOMER

669. MNXR61996_i, EC 2.3.1.-
   formate + propanoyl-CoA <=> CoA + 2-oxobutanoate  (intracellular)
   Genes: MetaCyc_GI9N_3437_MONOMER

670. GTP 7,8-8,9-dihydrolase, EC 3.5.4.16
   H2O + GTP <=> H(+) + formate + 7,8-dihydroneopterin 3'-triphosphate(4-)  (intracellular)
   Genes: MetaCyc_GI9N_2420_MONOMER

671. MNXR20438_i, EC 5.-.-.-
   7,8-dihydroneopterin 3'-triphosphate(4-) <=> 7,8-dihydromonapterin triphosphate  (intracellular)
   Genes: MetaCyc_GI9N_2564_MONOMER

672. MNXR63939_i
   3 H2O + 7,8-dihydromonapterin triphosphate <=> 2 H(+) + 7,8-dihydromonapterin + 3 phosphate  (intracellular)

673. MNXR62226_i, EC 4.1.2.25
   glycolaldehyde + 2-amino-6-(hydroxymethyl)-7,8-dihydropteridin-4-ol <=> 7,8-dihydromonapterin  (intracellular)
   Genes: MetaCyc_GI9N_3384_MONOMER

674. glycinamide ribonucleotide transformylase, EC 2.1.2.-
   H(+) + N(2)-formyl-N(1)-(5-phospho-D-ribosyl)glycinamide(2-) + ADP + phosphate <=> ATP + formate + N(1)-(5-phospho-D-ribosyl)glycinamide(1-)  (intracellular)
   Genes: MetaCyc_GI9N_2057_MONOMER

675. MNXR20389_i, EC 1.4.4.2
   glycine + a [glycine-cleavage complex H protein] N6-lipoyl-L-lysine <=> a [glycine-cleavage complex H protein] N6-aminomethyldihydrolipoyl-L-lysine + CO(2)  (intracellular)
   Genes: MetaCyc_GI9N_3097_MONOMER

676. MNXR62231_i
   2-Hydroxymuconate semialdehyde + CO(2) <=> H(+) + H(+) + 2-hydroxy-5-carboxymuconate-6-semialdehyde  (intracellular)

677. MNXR21085_i
   H(+) + 2-hydroxy-5-carboxymuconate-6-semialdehyde <=> 3,4-dihydroxybenzoate + dioxygen  (intracellular)

678. L-phenylalanine,tetrahydrobiopterin:oxygen oxidoreductase(4-hydroxylating), EC 1.14.16.1
   5,6,7,8-tetrahydrobiopterin + dioxygen + L-phenylalanine <=> 4a-hydroxytetrahydrobiopterin + L-tyrosine zwitterion  (intracellular)

679. MNXR22261_i, EC 1.4.3.19
   H(+) + 2-iminoacetate + hydrogen peroxide <=> glycine + dioxygen  (intracellular)

680. MNXR63891_i, EC 4.1.2.5
   2-amino-3-hydroxybutanoic acid <=> glycine + acetaldehyde  (intracellular)
   Genes: MetaCyc_GI9N_2774_MONOMER

681. MNXR63160_i, EC 3.4.11.2
   H2O + 4-hydroxy-2-nonenal-[Cys-Gly] conjugate <=> glycine + 4-hydroxy-2-nonenal-[L-Cys] conjugate  (intracellular)
   Genes: MetaCyc_GI9N_951_MONOMER

682. MNXR36124_i, EC 3.4.11.2
   S-alkyl-L-cysteine + glycine <=> a [Cys-Gly]-S-conjugate + H2O  (intracellular)
   Genes: MetaCyc_GI9N_951_MONOMER

683. superoxide:superoxide oxidoreductase, EC 1.15.1.1
   2 H(+) + 2 superoxide <=> hydrogen peroxide + dioxygen  (intracellular)
   Genes: MetaCyc_GI9N_1857_MONOMER or MetaCyc_GI9N_1866_MONOMER or MetaCyc_GI9N_4297_MONOMER

684. MNXR24167_i
   2 H(+) + menadione + 2 superoxide <=> menadiol + 2 dioxygen  (intracellular)
   Genes: MetaCyc_GI9N_3346_MONOMER

685. MNXR22215_i
   2 Fe(2+) + 2 dioxygen <=> 2 Fe(3+) + 2 superoxide  (intracellular)

686. MNXR62621_i
   H(+) + Fe(2+) + hydrogen peroxide <=> Fe(3+) + H2O + hydroxyl  (intracellular)

687. MNXR62372_i
   H(+) + 8-oxo-dGTP <=> dGTP(3-) + hydroxyl  (intracellular)

688. MNXR62371_i
   H(+) + 8-oxo-GTP <=> GTP + hydroxyl  (intracellular)

689. MNXR63219_i
   H(+) + a 2(R)-hydroperoxy fatty acid <=> CO(2) + H2O + fatty aldehyde  (intracellular)

690. MNXR49599_i, EC 1.5.1.36
   H(+) + NADH(2-) + an oxidized flavin <=> reduced flavin + NAD(+)  (intracellular)
   Genes: MetaCyc_GI9N_1012_MONOMER

691. MNXR24159_i, EC 1.-.-.-
   NADH(2-) + Ox-Hybrid-Cluster-Proteins <=> Red-Hybrid-Cluster-Proteins + NAD(+)  (intracellular)
   Genes: MetaCyc_GI9N_894_MONOMER

692. RXN66-480
   phytenate: C20H37O2 + ATP + CoA <=> phytenoyl-CoA: C41H68N7O17P3S + AMP + diphosphate(3-)  (intracellular)
   Genes: MetaCyc_GI9N_2013_MONOMER

693. MNXR24870_i, EC 2.7.7.59
   diphosphate(3-) + a uridylylated PII protein <=> a PII protein + UTP (3-)  (intracellular)
   Genes: MetaCyc_GI9N_173_MONOMER

694. MNXR62071_i, EC 2.7.7.19
   ATP + messenger RNA <=> diphosphate(3-) + messenger RNA  (intracellular)
   Genes: MetaCyc_GI9N_152_MONOMER

695. MNXR64146_i, EC 6.2.1.-
   diphosphate(3-) + AMP + a (R)-2-hydroxy straight chain 2,3,4-saturated fatty acyl CoA <=> CoA + ATP + a (R)-2-hydroxy straight chain 2,3,4-saturated fatty acid  (intracellular)

696. MNXR63945_i, EC 3.1.7.2
   H(+) + diphosphate(3-) + GTP <=> H(+) + guanosine 3'-diphosphate 5'-triphosphate + H2O  (intracellular)

697. diphosphate phosphohydrolase, EC 3.6.1.1
   H(+) + 2 phosphate <=> diphosphate(3-) + H2O  (intracellular)
   Genes: MetaCyc_GI9N_4661_MONOMER

698. MNXR63935_i, EC 2.5.1.75
   Dimethylallyl diphosphate + polynucleotide <=> diphosphate(3-) + a tRNA containing N6-dimethylallyladenosine  (intracellular)
   Genes: MetaCyc_GI9N_4600_MONOMER

699. MNXR14612_i, EC 2.7.7.48, 2.7.7.6
   diphosphate(3-) + RNA <=> RNA + ribonucleoside triphosphate  (intracellular)
   Genes: MetaCyc_GI9N_4771_MONOMER or MetaCyc_GI9N_3612_MONOMER or MetaCyc_GI9N_3997_MONOMER or MetaCyc_GI9N_4384_MONOMER or MetaCyc_GI9N_4385_MONOMER

700. MNXR17217_i, EC 2.7.7.56, 2.7.7.8
   RNA + ribonucleoside diphosphate <=> RNA + phosphate  (intracellular)
   Genes: MetaCyc_GI9N_3972_MONOMER or MetaCyc_GI9N_3480_MONOMER

701. MNXR61660_i, EC 3.1.27.1, 3.1.27.5
   RNA + H2O <=> a 3' phosphooligonucleotide + nucleoside 3'-phosphate  (intracellular)
   Genes: MetaCyc_GI9N_1863_MONOMER or MetaCyc_GI9N_3554_MONOMER

702. Nucleoside-2',3'-cyclic-phosphate 3'-nucleotidohydrolase, EC 3.1.4.16
   H2O + a nucleoside 2',3'-cyclic phosphate <=> H(+) + nucleoside 3'-phosphate  (intracellular)
   Genes: MetaCyc_GI9N_4651_MONOMER

703. NTP phosphohydrolase, EC 3.6.1.15, 3.6.4.13
   H2O + ribonucleoside triphosphate <=> 2 H(+) + ribonucleoside diphosphate + phosphate  (intracellular)
   Genes: MetaCyc_GI9N_3983_MONOMER

704. ATP:nucleoside-diphosphate phosphotransferase, EC 2.7.4.6
   H(+) + ATP + ribonucleoside diphosphate <=> ribonucleoside triphosphate + ADP  (intracellular)
   Genes: MetaCyc_GI9N_2746_MONOMER